AGORA 1.03 Escherichia coli SE11: Sulfur metabolism
Organism: Escherichia coli SE11
13 reactions and 23 genes.

reaction | equation | compartment | EC | gene rule | PMID
Adenosine phosphosulfate reductase (Menaquinol) | Menaquinol 8 + Phosphoadenosine phosphosulfate → 2 proton + Menaquinone 8 + adenosine 3,5-bismonophosphate(4-) + Sulfite | cytosol | - | 6666666.59080.peg.3226 or 6666666.59080.peg.700 | -
Sulfite reductase (ferredoxin) | 3 Oxidized ferredoxin + 3 Water + Hydrogen sulfide ⇌ 3 Reduced ferredoxin + 2 proton + Sulfite | cytosol | - | 6666666.59080.peg.3227 and 6666666.59080.peg.3228 | -
sulfite reductase (NADPH2) | 5 proton + 3 Nicotinamide adenine dinucleotide phosphate - reduced + Sulfite → 3 Water + Hydrogen sulfide + 3 Nicotinamide adenine dinucleotide phosphate | cytosol | - | ECSE_P3-0001 and ECSE_P3-0002 and ECSE_P3-0003 | -
Thiosulfate Sulfurtransferase | hydrogen cyanide + thiosulfate(2-) ⇌ proton + Sulfite + thiocyanate | cytosol | - | 6666666.59080.peg.3912 | -
Dimethyl sulfoxide reductase (2-demethylmenaquinone) | 2-Demethylmenaquinol 8 [cytosol] + Dimethyl sulfoxide [extracellular space] → 2-Demethylmenaquinone 8 [cytosol] + Dimethyl sulfide [extracellular space] + Water [extracellular space] | several | - | (ECSE_0952 and ECSE_0953 and ECSE_0954) or (ECSE_1708 and ECSE_1709 and ECSE_1710 and ECSE_1701) | -
Dimethyl sulfoxide reductase (Menaquinol) | Dimethyl sulfoxide [extracellular space] + Menaquinol 8 [cytosol] → Dimethyl sulfide [extracellular space] + Water [extracellular space] + Menaquinone 8 [cytosol] | several | - | (ECSE_0952 and ECSE_0953 and ECSE_0954) or (ECSE_1708 and ECSE_1709 and ECSE_1710 and ECSE_1701) | -
Sulfate adenyltransferase | ATP + GTP + Water + sulfate → 5-adenylyl sulfate(2-) + GDP + hydrogenphosphate + Diphosphate | cytosol | 2.7.7.4 | 6666666.59080.peg.3211 and 6666666.59080.peg.3212 | -
Taurine dioxygenase | 2-Oxoglutarate + O2 + Taurine → Aminoacetaldehyde + carbon dioxide + proton + Sulfite + Succinate | cytosol | 1.14.11.17 | 6666666.59080.peg.524 | -
FMN-dependent monooxygenase taurine | Reduced FMN + O2 + Taurine → Aminoacetaldehyde + FMN + Water + proton + Sulfite | cytosol | - | 6666666.59080.peg.1141 | -
Thiosulfate reductase (2-demethylmenaquinone) | 2-Demethylmenaquinol 8 [cytosol] + thiosulfate(2-) [extracellular space] → 2-Demethylmenaquinone 8 [cytosol] + Hydrogen sulfide [extracellular space] + Sulfite [extracellular space] | several | - | ECSE_P3-0024 and ECSE_P3-0025 and ECSE_P3-0026 | -
Thiosulfate reductase (Menaquinol) | Menaquinol 8 [cytosol] + thiosulfate(2-) [extracellular space] → Hydrogen sulfide [extracellular space] + Menaquinone 8 [cytosol] + Sulfite [extracellular space] | several | - | ECSE_P3-0024 and ECSE_P3-0025 and ECSE_P3-0026 | -
AMP,sulfite:thioredoxin-disulfide oxidoreductase(adenosine-5-phosphosulfate-forming) | Water + Phosphoadenosine phosphosulfate + Reduced thioredoxin → AMP + 2 proton + hydrogenphosphate + Sulfite + Oxidized thioredoxin | cytosol | - | 6666666.59080.peg.3226 | -
Thioredoxin reductase (EC 1.8.1.9) | proton + Nicotinamide adenine dinucleotide phosphate - reduced + Oxidized thioredoxin ⇌ Nicotinamide adenine dinucleotide phosphate + Reduced thioredoxin | cytosol | - | 6666666.59080.peg.1089 | -

Genes: 6666666.59080.peg.3226, 6666666.59080.peg.700, ECSE_0952, ECSE_0953, ECSE_0954, ECSE_1708, ECSE_1709, ECSE_1710, ECSE_1701, 6666666.59080.peg.3227, 6666666.59080.peg.3228, 6666666.59080.peg.3211, 6666666.59080.peg.3212, ECSE_P3-0001, ECSE_P3-0002, ECSE_P3-0003, 6666666.59080.peg.524, 6666666.59080.peg.1141, 6666666.59080.peg.3912, ECSE_P3-0024, ECSE_P3-0025, ECSE_P3-0026, 6666666.59080.peg.1089